ecoli_k12_genome (kshitijtandon/fisabio-gapseq-workshop): acetoacetate degradation (to acetyl CoA)
Organism: an organism or community that the file does not name
3 reactions and 7 genes.

reaction | equation | compartment | EC | gene rule | PMID
rxn00178_c0: Acetyl-CoA:acetyl-CoA C-acetyltransferase | 2 Acetyl-CoA <=> CoA + Acetoacetyl-CoA | cytosol | 2.3.1.16, 2.3.1.9 | NP_415915.1 or NP_416728.1 or NP_416844.1 or NP_417321.2 or YP_026272.1 | -
rxn00994_c0: Butanoyl-CoA:acetoacetate CoA-transferase | Butyryl-CoA + Acetoacetate <=> Acetoacetyl-CoA + Butyrate | cytosol | 2.8.3.9 | NP_416725.1 and NP_416726.1 | -
rxn00874_c0: butanoyl-CoA:acetyl-CoA C-butanoyltransferase | Acetyl-CoA + Butyryl-CoA <=> CoA + 3-Oxohexanoyl-CoA | cytosol | 2.3.1.16, 2.3.1.9 | NP_415915.1 or NP_416728.1 or NP_416844.1 or NP_417321.2 or YP_026272.1 | -

Genes: NP_415915.1, NP_416728.1, NP_416844.1, NP_417321.2, YP_026272.1, NP_416725.1, NP_416726.1